Purine synthesis in Gordonibacter pamelaeae
Subsystem of Gordonibacter pamelaeae 7-10-1-bT, DSM 19378 (opencobra/cobratoolbox), a genome-scale metabolic model of Gordonibacter pamelaeae. It holds 11 reactions and 12 genes.

1. adenylsuccinate lyase (ADSL1r), EC 4.3.2.2
   N6-(1,2-Dicarboxyethyl)-AMP ⇌ AMP + Fumarate  (cytosol)
   Genes: 657308.3.peg.721

2. adenylosuccinate lyase (ADSL2r), EC 4.3.2.2
   (S)-2-[5-Amino-1-(5-phospho-D-ribosyl)imidazole-4-carboxamido]succinate ⇌ 5-Amino-1-(5-Phospho-D-ribosyl)imidazole-4-carboxamide + Fumarate  (cytosol)
   Genes: 657308.3.peg.721

3. Phosphoribosylaminoimidazolecarboxamide Formyltransferase (AICART), EC 2.1.2.3
   10-Formyltetrahydrofolate + 5-Amino-1-(5-Phospho-D-ribosyl)imidazole-4-carboxamide ⇌ 5-Formamido-1-(5-phospho-D-ribosyl)imidazole-4-carboxamide + 5,6,7,8-Tetrahydrofolate  (cytosol)
   Genes: 657308.3.peg.3111

4. IMP Cyclohydrolase (IMPC), EC 2.1.2.3, 3.5.4.10
   H2O + IMP ⇌ 5-Formamido-1-(5-phospho-D-ribosyl)imidazole-4-carboxamide  (cytosol)
   Genes: 657308.3.peg.3111

5. Glutamine Phosphoribosyldiphosphate Amidotransferase (GLUPRT), EC 2.4.2.14
   L-glutamine + H2O + 5-Phospho-alpha-D-ribose 1-diphosphate → L-glutamate(1-) + Diphosphate + 5-Phospho-beta-D-ribosylamine  (cytosol)
   Genes: 657308.3.peg.1573 or 657308.3.peg.260

6. phosphoribosylglycinamide synthetase (PRAGS)
   ATP + Glycine + 5-Phospho-beta-D-ribosylamine → ADP + N1-(5-Phospho-D-ribosyl)glycinamide + H+ + phosphate  (cytosol)
   Genes: 657308.3.peg.823

7. phosphoribosylglycinamide formyltransferase, irreversible (GARFTi)
   10-Formyltetrahydrofolate + N1-(5-Phospho-D-ribosyl)glycinamide → N2-Formyl-N1-(5-phospho-D-ribosyl)glycinamide + H+ + 5,6,7,8-Tetrahydrofolate  (cytosol)
   Genes: 657308.3.peg.1570

8. Phosphoribosylformylglycinamidine Synthase (PRFGS), EC 6.3.5.3
   ATP + N2-Formyl-N1-(5-phospho-D-ribosyl)glycinamide + L-glutamine + H2O → ADP + 2-(Formamido)-N1-(5-phospho-D-ribosyl)acetamidine + L-glutamate(1-) + H+ + phosphate  (cytosol)
   Genes: 657308.3.peg.713 and 657308.3.peg.714

9. phosphoribosylaminoimidazole synthase (PRAIS), EC 6.3.3.1
   ATP + 2-(Formamido)-N1-(5-phospho-D-ribosyl)acetamidine → ADP + 5-amino-1-(5-phospho-D-ribosyl)imidazole + 2 H+ + phosphate  (cytosol)
   Genes: 657308.3.peg.1571 and 657308.3.peg.1572

10. Phosphoribosylaminoimidazole carboxylase (AIRC4)
   5-amino-1-(5-phospho-D-ribosyl)imidazole + ATP + Bicarbonate → 5-amino-1-(5-phospho-D-ribosyl)imidazole-4-carboxylate + ADP + H+ + phosphate  (cytosol)
   Genes: 657308.3.peg.805

11. phosphoribosylaminoimidazolesuccinocarboxamide synthase (PRASCSi), EC 6.3.2.6
   5-amino-1-(5-phospho-D-ribosyl)imidazole-4-carboxylate + L-aspartate(1-) + ATP → (S)-2-[5-Amino-1-(5-phospho-D-ribosyl)imidazole-4-carboxamido]succinate + ADP + H+ + phosphate  (cytosol)
   Genes: 657308.3.peg.716

Genes: 657308.3.peg.721, 657308.3.peg.3111, 657308.3.peg.805, 657308.3.peg.1570, 657308.3.peg.1573, 657308.3.peg.260, 657308.3.peg.823, 657308.3.peg.1571, 657308.3.peg.1572, 657308.3.peg.716, 657308.3.peg.713, 657308.3.peg.714